Glyoxylate and dicarboxylate metabolism in Prochlorococcus marinus (strain NATL1A)
Subsystem of Path2Models BMID000000141506, a genome-scale metabolic model of Prochlorococcus marinus (strain NATL1A). It holds 15 reactions and 16 genes.
The model assigns no subsystems; reactions are grouped by the KEGG pathway of their KEGG reaction, so a group may be only a fragment of its pathway. Arrows are two-way because the pipeline did not curate directions.

reaction | equation | compartment | EC | gene rule | PMID
MNXR30609_i: isocitrate hydro-lyase (cis-aconitate-forming) | H2O + cis-aconitate(3-) <-> isocitrate(3-) | intracellular | 4.2.1.3 | NATL1_21811 | -
MNXR443_i: citrate hydro-lyase (cis-aconitate-forming) | H2O + cis-aconitate(3-) <-> citrate | intracellular | 4.2.1.3, 4.2.1.4 | NATL1_21811 | -
MNXR1298_i: acetyl-CoA:oxaloacetate C-acetyltransferase (thioester-hydrolysing) | H2O + acetyl-CoA(4-) + oxaloacetate <-> H(+) + CoA + citrate | intracellular | 2.3.3.1, 2.3.3.3, 4.1.3.7 | NATL1_02341 | -
MNXR32767_i: L-Glutamate:ammonia ligase (ADP-forming) | H(+) + L-glutamine zwitterion + ADP + phosphate <-> NH4(+) + ATP + L-glutamate | intracellular | 6.3.1.2 | NATL1_07731 | -
MNXR33777_i: Glycine:2-oxoglutarate aminotransferase | 2-oxoglutarate + glycine <-> glyoxylate + L-glutamate | intracellular | 2.6.1.4, 2.6.1.44 | NATL1_07741 or NATL1_21851 | -
MNXR35431_i: L-glutamate:ferredoxin oxidoreductase (transaminating) | 2 H(+) + 2 reduced ferredoxin + 2-oxoglutarate + L-glutamine zwitterion <-> 2 oxidized ferredoxin + 2 L-glutamate | intracellular | 1.4.7.1 | NATL1_19531 | -
MNXR5465_i: L-Serine:glyoxylate aminotransferase | L-serine + glyoxylate <-> glycine + 3-hydroxypyruvate | intracellular | 2.6.1.45 | NATL1_07741 or NATL1_03361 | -
MNXR2619_i: 5,10-Methylenetetrahydrofolate:glycine hydroxymethyltransferase | (6R)-5,10-methylenetetrahydrofolate + H2O + glycine <-> L-serine + (6S)-5,6,7,8-tetrahydrofolate | intracellular | 2.1.2.1 | NATL1_03361 or NATL1_21611 | -
MNXR2317_i: 10-Formyltetrahydrofolate amidohydrolase | H2O + 10-formyltetrahydrofolate(2-) <-> H(+) + formate + (6S)-5,6,7,8-tetrahydrofolate | intracellular | 3.5.1.10 | NATL1_21841 | -
MNXR6633_i: N-Formyl-L-aspartate amidohydrolase | H2O + N-formyl-L-aspartate(2-) <-> formate + L-aspartate(1-) | intracellular | 3.5.1.15, 3.5.1.8 | NATL1_03011 | -
MNXR2758_i: glycine synthase | glycine + (6S)-5,6,7,8-tetrahydrofolate + NAD(+) <-> NADH(2-) + CO(2) + NH4(+) + (6R)-5,10-methylenetetrahydrofolate | intracellular | 1.4.4.2, 1.8.1.4, 2.1.2.10 | NATL1_21391 or NATL1_21611 | -
MNXR1487_i: 4-hydroxy-2-oxoglutarate glyoxylate-lyase (pyruvate-forming) | pyruvate + glyoxylate <-> 4-hydroxy-2-oxoglutarate(2-) | intracellular | 4.1.1.3, 4.1.2.14, 4.1.3.16 | NATL1_03051 | -
MNXR2756_i: ATP:(R)-glycerate 3-phosphotransferase | H(+) + 3-phospho-D-glycerate + ADP <-> D-glycerate + ATP | intracellular | 2.7.1.31 | NATL1_09161 | -
MNXR13127_i: D-Ribulose 1,5-bisphosphate oxygenase | 2 H(+) + 3-phospho-D-glycerate + 2-phosphonatoglycolate(3-) <-> D-ribulose 1,5-bisphosphate(4-) + dioxygen | intracellular | 4.1.1.-, 4.1.1.39 | NATL1_06041 or NATL1_06051 | -
MNXR4193_i: 2-Phosphoglycolate phosphohydrolase | H2O + 2-phosphonatoglycolate(3-) <-> glycolate + phosphate | intracellular | 3.1.3.18 | NATL1_04011 | -